Aminosugar metabolism in Actinobacillus pleuropneumoniae serovar 13 str N273
Subsystem of AGORA2 Actinobacillus pleuropneumoniae serovar 13 str N273, a genome-scale metabolic model of Actinobacillus pleuropneumoniae serovar 13 str N273, version 2.01. It holds 17 reactions and 28 genes.

reaction | equation | compartment | EC | gene rule | PMID
ACNML: N-Acetylneuraminate lyase | N-acetylneuraminate => N-acetyl-D-mannosamine + Pyruvate | cytosol | 4.1.3.3 | (nanA [WP_005599265.1] or APPSER13_RS09285) or (APPSER13_RS09285 or nanA [WP_005599265.1]) | -
AMANK: N-Acetyl-D-Mannosamine Kinase | N-acetyl-D-mannosamine + ATP => N-acetyl-D-mannosamine 6-phosphate(2-) + ADP + H+ | cytosol | 2.7.1.60 | WP_005618252.1 or APPSER13_RS09280 or DRF63_RS03765 [WP_005597069.1] | -
AMANAPEr: N-acetylmannosamine 6-phosphate epimerase | N-acetyl-D-mannosamine 6-phosphate(2-) <=> N-acetyl-D-glucosamine 6-phosphate(2-) | cytosol | 5.1.3.9 | DRF63_RS09585 [WP_005599263.1] or APPSER13_RS09275 | -
AGDC: N-Acetylglucosamine-6-Phosphate Deacetylase | N-acetyl-D-glucosamine 6-phosphate(2-) + H2O => Acetate + D-Glucosamine 6-phosphate | cytosol | 3.5.1.25 | APPSER13_RS09295 or nagA [WP_005599269.1] | -
G6PDA: Glucosamine-6-Phosphate Deaminase | D-Glucosamine 6-phosphate + H2O => D-Fructose 6-phosphate + Ammonium | cytosol | 3.5.99.6 | APPSER13_RS09290 or nagB [WP_005599267.1] | -
GF6PTA: Glutamine-Fructose-6-Phosphate Transaminase | D-Fructose 6-phosphate + L-glutamine => D-Glucosamine 6-phosphate + L-glutamate | cytosol | 2.6.1.16 | 754262.3.1715.peg | -
UAG2EMA: UDP-N-acetyl-D-glucosamine 2-epimerase (Hydrolysis) | H2O + UDP-N-acetyl-alpha-D-glucosamine(2-) <=> N-acetyl-D-mannosamine + H+ + UDP | cytosol | 3.2.1.183, 5.1.3.14, 5.1.3.7 | WP_005618031.1 or APPSER13_RS08165 | -
AHEXASE3: Hexosaminidase | N,N-diacetylchitobiose + H2O <=> 2 N-acetyl-D-glucosamine | cytosol | 3.2.1.52 | WP_011848533.1 or APPSER13_RS05755 | -
ACGAMPT: ATP:N-acetyl-D-glucosamine 1-phosphotransferase | N-acetyl-D-glucosamine + ATP <=> N-Acetyl-D-glucosamine 1-phosphate + ADP + H+ | cytosol | - | WP_005617398.1 or APPSER13_RS04850 | -
UAGDP: UDP-N-Acetylglucosamine Diphosphorylase | N-Acetyl-D-glucosamine 1-phosphate + H+ + UTP => Diphosphate + UDP-N-acetyl-alpha-D-glucosamine(2-) | cytosol | 2.7.7.23 | 754262.3.650_5_4.peg | -
UAG2E: UDP-N-acetylglucosamine 2-epimerase | UDP-N-acetyl-alpha-D-glucosamine(2-) <=> UDP-N-acetyl-D-mannosamine | cytosol | 5.1.3.14 | WP_005618031.1 or APPSER13_RS08165 | -
UACMAMO: UDP-N-acetyl-D-mannosamine oxidoreductase | H2O + 2 NAD+ + UDP-N-acetyl-D-mannosamine => 3 H+ + 2 NADH + UDP-N-acetyl-D-mannosaminouronate | cytosol | 1.1.1.336 | WP_005602241.1 or APPSER13_RS08160 | -
UAG4E: UDP-N-Acetylglucosamine 4-Epimerase | UDP-N-acetyl-alpha-D-glucosamine(2-) <=> UDP-N-acetyl-D-galactosamine(2-) | cytosol | 5.1.3.7 | WP_005601862.1 or APPSER13_RS06800 | -
UAGAAT: UDP-N-acetylglucosamine acyltransferase | (R)-3-Hydroxytetradecanoyl-[acyl-carrier protein] + UDP-N-acetyl-alpha-D-glucosamine(2-) <=> acyl carrier protein + UDP-3-O-(3-hydroxytetradecanoyl)-N-acetylglucosamine | cytosol | 2.3.1.129 | APPSER13_RS02110 or WP_005616848.1 | -
UAGCVT_r: UDP-N-acetylglucosamine 1-carboxyvinyltransferase (EC 2.5.1.7) | Phosphoenolpyruvate + UDP-N-acetyl-alpha-D-glucosamine(2-) <=> phosphate + UDP-N-acetyl-3-O-(1-carboxyvinyl)-D-glucosamine | cytosol | 2.5.1.7 | WP_005615698.1 or APPSER13_RS06725 | -
CMPSAS: CMP Sialic Acid Synthase | N-acetylneuraminate + CTP => CMP-N-acetyl-beta-neuraminate(2-) + Diphosphate | cytosol | 2.7.7.43 | APPSER13_RS09270 | -
G4E: UDPglucosamine 4-epimerase | UDP-glucosamine <=> UDP-galactosamine | cytosol | - | WP_005601862.1 or APPSER13_RS06800 | -

Genes: WP_005617398.1, APPSER13_RS04850, nanA, APPSER13_RS09285, APPSER13_RS09295, nagA, WP_011848533.1, APPSER13_RS05755, DRF63_RS09585, APPSER13_RS09275, WP_005618252.1, APPSER13_RS09280, DRF63_RS03765, APPSER13_RS09270, WP_005601862.1, APPSER13_RS06800, APPSER13_RS09290, nagB, 754262.3.1715.peg, WP_005602241.1, APPSER13_RS08160, WP_005618031.1, APPSER13_RS08165, APPSER13_RS02110, WP_005616848.1, WP_005615698.1, APPSER13_RS06725, 754262.3.650_5_4.peg